Path2Models BMID000000141425: Reactions with no subsystem (part 2 of 4)
Organism: Thermosediminibacter oceani (strain ATCC BAA-1034 / DSM 16646 / JW/IW-1228P)
524 reactions and 309 genes.

130. MNXR37249_i, EC 3.5.4.8
   H2O + 4-aminoimidazole <=> 2 H(+) + NH4(+) + 4-imidazolone  (intracellular)

131. MNXR37275_i, EC 3.5.2.-
   H(+) + H2O + 4-imidazolone <=> N-formimidoylglycine zwitterion  (intracellular)

132. MNXR55115_i, EC 3.5.1.6
   H(+) + H(+) + 3-ureido-isobutyrate + H2O <=> CO(2) + NH4(+) + (R)-3-aminoisobutyric acid zwitterion  (intracellular)

133. MNXR11510_i, EC 6.3.4.6
   2 H(+) + urea-1-carboxylate + ADP + phosphate <=> urea + CO(2) + H2O + ATP  (intracellular)
   Genes: MetaCyc_GHIS_1887_MONOMER

134. MNXR64061_i, EC 6.4.1.3
   H(+) + 2-carboxyl-cerotoyl-CoA <=> hexacosanoyl-CoA + CO(2)  (intracellular)
   Genes: MetaCyc_GHIS_1213_MONOMER or MetaCyc_GHIS_1878_MONOMER

135. MNXR62640_i, EC 2.5.1.3
   2 H(+) + 2-Methyl-4-amino-5-hydroxymethylpyrimidine diphosphate + 2-(2-carboxy-4-methylthiazol-5-yl)ethyl phosphate <=> diphosphate(3-) + CO(2) + thiamine(1+) monophosphate(2-)  (intracellular)
   Genes: MetaCyc_GHIS_20_MONOMER

136. MNXR20389_i, EC 1.4.4.2
   glycine + a [glycine-cleavage complex H protein] N6-lipoyl-L-lysine <=> a [glycine-cleavage complex H protein] N6-aminomethyldihydrolipoyl-L-lysine + CO(2)  (intracellular)

137. RXN-13824
   precorrin-6B + S-adenosyl-L-methionine <=> precorrin-7: C44H52N4O14 + S-adenosyl-L-homocysteine + CO(2) + 3 H(+)  (intracellular)
   Genes: MetaCyc_GHIS_320_MONOMER or MetaCyc_GHIS_321_MONOMER

138. MNXR37816_i, EC 2.1.1.131
   H(+) + S-adenosyl-L-methionine + cobalt-precorrin-3 <=> S-adenosyl-L-homocysteine + cobalt-precorrin-4  (intracellular)
   Genes: MetaCyc_GHIS_23_MONOMER or MetaCyc_GHIS_325_MONOMER

139. MNXR37817_i, EC 2.1.1.133
   S-adenosyl-L-homocysteine + cobalt-precorrin-5A <=> S-adenosyl-L-methionine + cobalt-precorrin-4  (intracellular)
   Genes: MetaCyc_GHIS_323_MONOMER

140. MNXR49860_i, EC 2.8.1.-
   H(+) + S-adenosyl-L-homocysteine + 5'-deoxyadenosine + L-methionine zwitterion + an unsulfurated sulfur acceptor + 2-methylthio-N-6-isopentyl adenosine-37 tRNA <=> 2 S-adenosyl-L-methionine + N-6-isopentyl adenosine-37 tRNA + S-sulfanyl-[acceptor]  (intracellular)
   Genes: MetaCyc_GHIS_1207_MONOMER

141. MNXR49618_i
   an L-cysteine desulfurase + S-sulfanyl-[acceptor] <=> an [L-cysteine desulfurase]-S-sulfanyl-L-cysteine + a sulfur acceptor  (intracellular)
   Genes: MetaCyc_GHIS_2335_MONOMER or MetaCyc_GHIS_1142_MONOMER

142. MNXR24160_i, EC 2.8.1.7
   L-cysteine zwitterion + an L-cysteine desulfurase <=> L-alanine zwitterion + an [L-cysteine desulfurase]-S-sulfanyl-L-cysteine  (intracellular)
   Genes: MetaCyc_GHIS_2335_MONOMER or MetaCyc_GHIS_1142_MONOMER

143. MNXR49832_i, EC 2.8.1.7
   L-cysteine zwitterion + a [ThiI sulfur-carrier protein]-L-cysteine <=> a [ThiI sulfur-carrier protein]-S-sulfanylcysteine + L-alanine zwitterion  (intracellular)
   Genes: MetaCyc_GHIS_2335_MONOMER or MetaCyc_GHIS_1142_MONOMER

144. MNXR24016_i
   a ThiI sulfur-carrier protein + AMP + a thiocarboxy-adenylated-[ThiS-Protein] <=> a [ThiI sulfur-carrier protein]-S-sulfanylcysteine + a carboxy-adenylated-[ThiS sulfur-carrier protein]  (intracellular)

145. MNXR62633_i, EC 2.8.1.7
   H(+) + L-cysteine zwitterion + a sulfur acceptor <=> L-alanine zwitterion + S-sulfanyl-[acceptor]  (intracellular)
   Genes: MetaCyc_GHIS_2335_MONOMER or MetaCyc_GHIS_1142_MONOMER

146. S-adenosyl-L-methionine:fluoride adenosyltransferase (MNXR8095_i), EC 2.5.1.63
   5'-deoxy-5'-fluoroadenosine + L-methionine zwitterion <=> S-adenosyl-L-methionine + fluoride  (intracellular)

147. MNXR32316_i, EC 2.1.1.152
   H(+) + S-adenosyl-L-homocysteine + acetate + precorrin-6A <=> precorrin-5(8-) + S-adenosyl-L-methionine + H2O  (intracellular)

148. MNXR57540_i, EC 2.1.1.228
   H(+) + S-adenosyl-L-homocysteine + N1-methylguanine37 in tRNA <=> guanine37 in tRNA + S-adenosyl-L-methionine  (intracellular)
   Genes: MetaCyc_GHIS_1081_MONOMER

149. MNXR21575_i, EC 2.1.1.192
   2 S-adenosyl-L-methionine + adenine2503 in 23S rRNA <=> 2-methyladenine2503 in 23S rRNA + S-adenosyl-L-homocysteine + 5'-deoxyadenosine + L-methionine zwitterion  (intracellular)
   Genes: MetaCyc_GHIS_1042_MONOMER

150. MNXR57397_i, EC 2.1.1.187
   H(+) + N1-methylguanine745 in 23S rRNA + S-adenosyl-L-homocysteine <=> guanine745 in 23S rRNA + S-adenosyl-L-methionine  (intracellular)
   Genes: MetaCyc_GHIS_992_MONOMER

151. MNXR63990_i, EC 2.8.1.8
   2 5'-deoxyadenosine + 2 L-methionine zwitterion + a [lipoyl-carrier protein] N6-lipoyl-L-lysine <=> 2 S-adenosyl-L-methionine + a [lipoyl-carrier protein] N6-octanoyl-L-lysine + 2 hydrogen sulfide  (intracellular)
   Genes: MetaCyc_GHIS_619_MONOMER

152. MNXR63989_i, EC 2.3.1.181
   an octanoyl-[acp] + lipoylprotein <=> a [lipoyl-carrier protein] N6-octanoyl-L-lysine + holo-[acyl-carrier protein]  (intracellular)
   Genes: MetaCyc_GHIS_618_MONOMER

153. MNXR62756_i, EC 2.3.1.-
   a [glycine-cleavage complex H protein] N6-octanoyl-L-lysine + lipoylprotein <=> a [lipoyl-carrier protein] N6-octanoyl-L-lysine + glycine cleavage system lipoyl carrier  (intracellular)

154. MNXR63877_i
   ATP + octanoate + lipoylprotein <=> diphosphate(3-) + AMP + a [lipoyl-carrier protein] N6-octanoyl-L-lysine  (intracellular)

155. MNXR14612_i, EC 2.7.7.48, 2.7.7.6
   diphosphate(3-) + RNA <=> RNA + ribonucleoside triphosphate  (intracellular)
   Genes: MetaCyc_GHIS_111_MONOMER or MetaCyc_GHIS_112_MONOMER or MetaCyc_GHIS_147_MONOMER or MetaCyc_GHIS_1035_MONOMER

156. MNXR17217_i, EC 2.7.7.56, 2.7.7.8
   RNA + ribonucleoside diphosphate <=> RNA + phosphate  (intracellular)
   Genes: MetaCyc_GHIS_1825_MONOMER or MetaCyc_GHIS_1248_MONOMER

157. MNXR61663_i, EC 3.1.27.3, 3.1.27.4
   RNA + H2O <=> a 3' phosphooligonucleotide + a 3'-phosphomononucleotide  (intracellular)
   Genes: MetaCyc_GHIS_760_MONOMER

158. ATP:nucleoside-diphosphate phosphotransferase (MNXR8314_i), EC 2.7.4.6
   H(+) + ATP + ribonucleoside diphosphate <=> ribonucleoside triphosphate + ADP  (intracellular)
   Genes: MetaCyc_GHIS_1681_MONOMER

159. MNXR62120_i
   H2O + 2'-deoxyribonucleoside triphosphate + an oxidized flavodoxin <=> a reduced flavodoxin + ribonucleoside triphosphate  (intracellular)
   Genes: MetaCyc_GHIS_2039_MONOMER

160. MNXR24364_i
   H2O + an oxidized flavodoxin + dUTP(3-) <=> UTP (3-) + a reduced flavodoxin  (intracellular)

161. MNXR24363_i
   H2O + dCTP(3-) + an oxidized flavodoxin <=> a reduced flavodoxin + CTP(3-)  (intracellular)

162. MNXR24365_i
   H2O + dATP + an oxidized flavodoxin <=> ATP + a reduced flavodoxin  (intracellular)

163. MNXR24366_i
   H2O + dGTP(3-) + an oxidized flavodoxin <=> a reduced flavodoxin + GTP  (intracellular)

164. MNXR63932_i, EC 2.7.7.41
   H(+) + a 1,2-diacylglycerol-3-phosphate + CTP(3-) <=> diphosphate(3-) + a CDP-2,3,4-saturated-diacylglycerol  (intracellular)
   Genes: MetaCyc_GHIS_1269_MONOMER

165. MNXR63715_i, EC 2.5.1.39
   4-hydroxybenzoate + all-trans-Heptaprenyl diphosphate <=> diphosphate(3-) + 3-heptaprenyl-4-hydroxybenzoate  (intracellular)
   Genes: MetaCyc_GHIS_1365_MONOMER

166. MNXR56197_i, EC 2.5.1.39
   H(+) + diphosphate(3-) + 3-decaprenyl-4-hydroxybenzoate <=> 4-hydroxybenzoate + all-trans-decaprenyl diphosphate  (intracellular)
   Genes: MetaCyc_GHIS_1365_MONOMER

167. MNXR21421_i, EC 2.5.1.39
   4-hydroxybenzoate + a polyisoprenyl diphosphate <=> diphosphate(3-) + a 4-hydroxy-3-polyprenylbenzoate  (intracellular)
   Genes: MetaCyc_GHIS_1365_MONOMER

168. MNXR20176_i, EC 6.3.4.15
   a biotinylated [BCCP monomer] + diphosphate(3-) + AMP <=> a [biotin-carboxyl-carrier protein monomer] + ATP + biotin  (intracellular)
   Genes: MetaCyc_GHIS_896_MONOMER

169. MNXR63945_i, EC 3.1.7.2
   H(+) + diphosphate(3-) + GTP <=> H(+) + guanosine 3'-diphosphate 5'-triphosphate + H2O  (intracellular)
   Genes: MetaCyc_GHIS_1382_MONOMER

170. MNXR62383_i, EC 2.5.1.-
   Geranylgeranyl diphosphate + 3 Isopentenyl diphosphate <=> 3 diphosphate(3-) + all-trans-Heptaprenyl diphosphate  (intracellular)
   Genes: MetaCyc_GHIS_744_MONOMER

171. Deoxynucleoside triphosphate:DNA deoxynucleotidyltransferase (MNXR59141_i), EC 2.7.7.31, 2.7.7.49, 2.7.7.7
   2'-deoxyribonucleoside triphosphate + DNA <=> diphosphate(3-) + DNA  (intracellular)
   Genes: MetaCyc_GHIS_905_MONOMER or MetaCyc_GHIS_2202_MONOMER or MetaCyc_GHIS_2_MONOMER or MetaCyc_GHIS_96_MONOMER or MetaCyc_GHIS_471_MONOMER or MetaCyc_GHIS_877_MONOMER or MetaCyc_GHIS_1259_MONOMER or MetaCyc_GHIS_1685_MONOMER

172. MNXR61655_i, EC 3.1.26.4
   H2O + a RNA-DNA hybrid <=> DNA + a nucleoside monophosphate  (intracellular)
   Genes: MetaCyc_GHIS_945_MONOMER or MetaCyc_GHIS_1084_MONOMER

173. 5'-ribonucleotide phosphohydrolase (MNXR36394_i), EC 3.1.3.31, 3.1.3.5
   H2O + a nucleoside monophosphate <=> ribonucleoside + phosphate  (intracellular)
   Genes: MetaCyc_GHIS_1185_MONOMER or MetaCyc_GHIS_1701_MONOMER

174. MNXR38001_i, EC 3.1.13.5
   a tRNA precursor with a 5' extension and a short 3' extension <=> a tRNA precursor with a 5' extension + a nucleoside monophosphate  (intracellular)

175. MNXR37999_i, EC 2.7.7.56
   ribonucleoside diphosphate + a tRNA precursor with a 5' extension <=> a tRNA precursor with a 5' extension and a short 3' extension + phosphate  (intracellular)
   Genes: MetaCyc_GHIS_1825_MONOMER

176. MNXR24313_i, EC 3.1.26.12
   a polycistronic tRNA precursor <=> a tRNA precursor with a 5' extension and a short 3' extension + a polycistronic tRNA precursor  (intracellular)

177. MNXR37998_i, EC 3.1.13.1
   a tRNA precursor with a 5' extension and a long 3' trailer <=> a tRNA precursor with a 5' extension and a short 3' extension + a nucleoside monophosphate  (intracellular)
   Genes: MetaCyc_GHIS_1248_MONOMER

178. MNXR19665_i, EC 3.1.26.5
   a tRNA precursor with a 5' extension and a short 3' extension <=> a single-stranded RNA + a tRNA precursor with a short 3' extension  (intracellular)
   Genes: MetaCyc_GHIS_2348_MONOMER

179. MNXR24308_i, EC 3.1.26.5
   a tRNA precursor with a 5' extension <=> a single-stranded RNA + an uncharged tRNA  (intracellular)
   Genes: MetaCyc_GHIS_2348_MONOMER

180. MNXR19663_i, EC 3.1.26.3
   RNase III mRNA processing substrate <=> RNase III processing product mRNA + 2 a single-stranded RNA  (intracellular)
   Genes: MetaCyc_GHIS_2167_MONOMER or MetaCyc_GHIS_1072_MONOMER

181. MNXR38000_i, EC 2.7.7.56
   ribonucleoside diphosphate + an uncharged tRNA <=> a tRNA precursor with a short 3' extension + phosphate  (intracellular)
   Genes: MetaCyc_GHIS_1825_MONOMER

182. MNXR38002_i, EC 3.1.13.5
   a tRNA precursor with a short 3' extension <=> an uncharged tRNA + a nucleoside monophosphate  (intracellular)

183. MNXR37944_i, EC 3.1.13.1
   a tRNA precursor with a 5' extension and a long 3' trailer <=> a tRNA precursor with a 5' extension + a nucleoside monophosphate  (intracellular)
   Genes: MetaCyc_GHIS_1866_MONOMER

184. MNXR61637_i, EC 3.1.11.6
   H2O + single-stranded DNA <=> a single-stranded oligodeoxyribonucleotide + a nucleoside monophosphate  (intracellular)
   Genes: MetaCyc_GHIS_1326_MONOMER or MetaCyc_GHIS_1327_MONOMER

185. RXN0-7023
   RNase R degradation substrate RNA: + H2O <=> a nucleoside monophosphate + a diribonucleotide:  (intracellular)
   Genes: MetaCyc_GHIS_1866_MONOMER

186. MNXR36946_i, EC 3.6.1.19
   H2O + ribonucleoside triphosphate <=> H(+) + diphosphate(3-) + a nucleoside monophosphate  (intracellular)
   Genes: MetaCyc_GHIS_209_MONOMER or MetaCyc_GHIS_1824_MONOMER

187. MNXR62054_i, EC 3.6.1.9
   H2O + a dinucleotide (nucleic acid) <=> 2 H(+) + 2 a nucleoside monophosphate  (intracellular)
   Genes: MetaCyc_GHIS_236_MONOMER

188. GTP:GTP guanylyltransferase (MNXR8828_i), EC 2.7.7.65
   2 diphosphate(3-) + c-di-GMP(2-) <=> 2 GTP  (intracellular)
   Genes: MetaCyc_GHIS_380_MONOMER or MetaCyc_GHIS_481_MONOMER

189. MNXR63392_i, EC 2.5.1.-
   Dimethylallyl diphosphate + 3-methyl-1-(2,4,6-trihydroxyphenyl)butan-1-one <=> H(+) + 4-prenylphlorisovalerophenone + diphosphate(3-)  (intracellular)
   Genes: MetaCyc_GHIS_340_MONOMER

190. MNXR63391_i, EC 2.5.1.-
   diphosphate(3-) + diprenylphlorisovalerophenone <=> 4-prenylphlorisovalerophenone + Dimethylallyl diphosphate  (intracellular)
   Genes: MetaCyc_GHIS_340_MONOMER

191. MNXR63394_i, EC 2.5.1.-
   diphosphate(3-) + diprenylphlorisobutyrophenone <=> 4-prenylphlorisobutyrophenone + Dimethylallyl diphosphate  (intracellular)
   Genes: MetaCyc_GHIS_340_MONOMER

192. MNXR63935_i, EC 2.5.1.75
   Dimethylallyl diphosphate + polynucleotide <=> diphosphate(3-) + a tRNA containing N6-dimethylallyladenosine  (intracellular)
   Genes: MetaCyc_GHIS_1204_MONOMER

193. diphosphate phosphohydrolase (MNXR4373_i), EC 3.6.1.1
   H(+) + 2 phosphate <=> diphosphate(3-) + H2O  (intracellular)
   Genes: MetaCyc_GHIS_1557_MONOMER

194. MNXR63196_i, EC 6.3.4.19
   2 H(+) + diphosphate(3-) + AMP + a [tRNAIle2]-2-lysidine34 <=> a [tRNAIle2]-cytidine34 + ATP + L-lysinium(1+)  (intracellular)
   Genes: MetaCyc_GHIS_2145_MONOMER

195. MNXR63860_i, EC 2.7.7.77
   H(+) + MoO2-molybdopterin cofactor + GTP <=> diphosphate(3-) + Mo(VI)-molybdopterin guanine dinucleotide  (intracellular)
   Genes: MetaCyc_GHIS_1481_MONOMER or MetaCyc_GHIS_2035_MONOMER

196. MNXR62071_i, EC 2.7.7.19
   ATP + messenger RNA <=> diphosphate(3-) + messenger RNA  (intracellular)
   Genes: MetaCyc_GHIS_1527_MONOMER

197. MNXR24306_i, EC 3.1.26.12
   a polycistronic tRNA precursor <=> a polycistronic tRNA precursor + a tRNA precursor with a 5' extension and a long 3' trailer  (intracellular)

198. MNXR61646_i, EC 3.1.21.4, 3.1.21.5
   H2O + DNA <=> a double stranded DNA with 5'-terminal phosphate  (intracellular)
   Genes: MetaCyc_GHIS_1995_MONOMER

199. MNXR9881_i, EC 3.6.1.5
   2 H2O + CTP(3-) <=> H(+) + 2 H(+) + CMP + 2 phosphate  (intracellular)

200. MNXR14429_i, EC 3.1.3.2, 3.6.1.29, 3.6.1.5
   H(+) + 2 H(+) + UMP(2-) + 2 phosphate <=> UTP (3-) + 2 H2O  (intracellular)

201. MNXR62757_i, EC 2.3.1.181
   holo-[acyl-carrier protein] + a [glycine-cleavage complex H protein] N6-octanoyl-L-lysine <=> an octanoyl-[acp] + glycine cleavage system lipoyl carrier  (intracellular)
   Genes: MetaCyc_GHIS_618_MONOMER

202. MNXR23950_i, EC 1.3.1.9
   H(+) + NADH(2-) + a trans oct-2-enoyl-[acp] <=> an octanoyl-[acp] + NAD(+)  (intracellular)

203. MNXR63794_i, EC 2.3.1.41
   H(+) + an octanoyl-[acp] + malonyl-CoA <=> CoA + CO(2) + a 3-oxo-decanoyl-[acp]  (intracellular)
   Genes: MetaCyc_GHIS_1065_MONOMER or MetaCyc_GHIS_1071_MONOMER

204. MNXR37882_i, EC 2.3.1.41
   CO(2) + a 3-oxo-decanoyl-[acp] + holo-[acyl-carrier protein] <=> an octanoyl-[acp] + a malonyl-[acp]  (intracellular)

205. MNXR37413_i, EC 2.3.1.41
   a 3-oxo-pimelyl-[acp] methyl ester + CO(2) + holo-[acyl-carrier protein] <=> a glutaryl-[acp] methyl ester + a malonyl-[acp]  (intracellular)
   Genes: MetaCyc_GHIS_1065_MONOMER or MetaCyc_GHIS_1071_MONOMER

206. MNXR64084_i, EC 2.3.1.41
   a cis-delta15-C34:1-[acp] + a malonyl-[acp] <=> a cis-delta17-3-oxo-C36:1-[acp] + CO(2) + holo-[acyl-carrier protein]  (intracellular)
   Genes: MetaCyc_GHIS_1065_MONOMER or MetaCyc_GHIS_1071_MONOMER

207. MNXR64086_i, EC 1.1.1.100
   H(+) + a cis-delta17-3-oxo-C36:1-[acp] + NADPH <=> a cis-delta17-3-hydroxyC36:1-[acp] + NADP(+)  (intracellular)

208. MNXR62733_i, EC 1.1.1.100
   H(+) + NADPH + 3-oxo-eicosatrienoyl-CoA <=> NADP(+) + 3-hydroxy-eicosatrienoyl-CoA  (intracellular)
   Genes: MetaCyc_GHIS_1069_MONOMER

209. MNXR23864_i, EC 1.1.1.100
   H(+) + NADPH + a 3-oxo-hexanoyl-[acp] <=> an (R)-3-hydroxyhexanoyl-[acp] + NADP(+)  (intracellular)

210. MNXR23865_i, EC 4.2.1.59
   H2O + a trans hex-2-enoyl-[acp] <=> an (R)-3-hydroxyhexanoyl-[acp]  (intracellular)
   Genes: MetaCyc_GHIS_2055_MONOMER

211. MNXR20969_i, EC 1.1.1.100
   H(+) + a 3-oxo-cis-Δ9-hexadecenoyl-[acp] + NADPH <=> a 3R-hydroxy cis Δ9-hexadecenoyl-[acp] + NADP(+)  (intracellular)

212. MNXR20970_i, EC 4.2.1.59
   a 3R-hydroxy cis Δ9-hexadecenoyl-[acp] <=> a trans-Δ3-cis-Δ9-hexadecenoyl-[acp] + H2O  (intracellular)
   Genes: MetaCyc_GHIS_2055_MONOMER

213. MNXR20971_i, EC 1.3.1.10
   H(+) + a trans-Δ3-cis-Δ9-hexadecenoyl-[acp] + NADPH <=> NADP(+) + a palmitoleoyl-[acp]  (intracellular)

214. MNXR62742_i, EC 1.1.1.100
   H(+) + NADPH + a 3-oxo-docosapentaenoyl [acp] <=> NADP(+) + 3R-hydroxy-docosapentaenoyl [acp]  (intracellular)

215. MNXR64056_i, EC 1.1.1.100
   H(+) + a cis,cis-delta7,25-3-oxo-C44:2-[acp] + NADPH <=> a cis,cis-delta7,25-3-hydroxyC44:2-[acp] + NADP(+)  (intracellular)
   Genes: MetaCyc_GHIS_1069_MONOMER

216. MNXR64080_i, EC 1.1.1.100
   H(+) + a cis-delta5-3-oxo-C24:1-[acp] + NADPH <=> a cis-delta5-3-hydroxyC24:1-[acp] + NADP(+)  (intracellular)

217. MNXR23932_i, EC 1.1.1.100
   H(+) + a 3-oxo-stearoyl-[acp] + NADPH <=> a (R)-3-hydroxystearoyl-[acp] + NADP(+)  (intracellular)

218. MNXR23933_i, EC 4.2.1.59
   a trans-octadec-2-enoyl-[acp] + H2O <=> a (R)-3-hydroxystearoyl-[acp]  (intracellular)
   Genes: MetaCyc_GHIS_2055_MONOMER

219. MNXR64017_i, EC 1.1.1.100
   H(+) + a cis,cis-delta15,33-3-oxo-C52:2-[acp] + NADPH <=> a cis,cis-delta15,33-3-hydroxy C52:2-[acp] + NADP(+)  (intracellular)
   Genes: MetaCyc_GHIS_1069_MONOMER

220. MNXR3146_i, EC 1.1.1.86
   H(+) + (S)-2-hydroxy-2-ethyl-3-oxobutanoate + NADPH <=> (2R,3R)-2,3-dihydroxy-3-methylpentanoate + NADP(+)  (intracellular)

221. MNXR64024_i, EC 1.1.1.100
   H(+) + a cis,cis-delta5,23-3-oxo-C42:2-[acp] + NADPH <=> a cis,cis-delta5,23-3-hydroxyC42:2-[acp] + NADP(+)  (intracellular)
   Genes: MetaCyc_GHIS_1069_MONOMER

222. MNXR24442_i, EC 1.1.1.100
   NADPH + a 3-oxo-behenoyl-[acp] <=> NADP(+) + a (R)-3-hydroxybehenoyl-[acp]  (intracellular)
   Genes: MetaCyc_GHIS_1069_MONOMER

223. MNXR24505_i, EC 4.2.1.-
   H2O + a trans-docos-2-enoyl-[acp] <=> a (R)-3-hydroxybehenoyl-[acp]  (intracellular)

224. MNXR64091_i, EC 1.1.1.100
   H(+) + a cis,cis-delta19,31-3-oxo-C50:2-[acp] + NADPH <=> a cis,cis-delta19,31-3-hydroxyC50:2-[acp] + NADP(+)  (intracellular)
   Genes: MetaCyc_GHIS_1069_MONOMER

225. MNXR62516_i, EC 1.2.1.-
   H(+) + H(+) + apo-4'-lycopenoate + NADPH <=> apo-4'-lycopenal + H2O + NADP(+)  (intracellular)
   Genes: MetaCyc_GHIS_568_MONOMER

226. RXN-14023
   glycolaldehyde + H(+) + NADPH <=> ethylene glycol + NADP(+)  (intracellular)
   Genes: MetaCyc_GHIS_568_MONOMER

227. MNXR37828_i, EC 1.14.13.-
   3 H(+) + NADP(+) + divinyl protochlorophyllide a <=> NADPH + 131-oxo-magnesium-protoporphyrin IX 13-monomethyl ester  (intracellular)

228. MNXR37827_i, EC 1.14.13.-
   3 H(+) + NADP(+) + 131-oxo-magnesium-protoporphyrin IX 13-monomethyl ester <=> NADPH + 131-hydroxy-magnesium-protoporphyrin IX 13-monomethyl ester  (intracellular)

229. MNXR52397_i, EC 1.14.13.-
   H2O + NADPH + magnesium-protoporphyrin IX 13-monomethyl ester <=> 3 H(+) + NADP(+) + 131-hydroxy-magnesium-protoporphyrin IX 13-monomethyl ester  (intracellular)

230. MNXR62701_i
   H(+) + NADPH + selenodiglutathione(2-) <=> H(+) + NADP(+) + glutathione + glutathioselenol(1-)  (intracellular)

231. MNXR62703_i
   H(+) + NADPH + glutathioselenol(1-) <=> NADP(+) + glutathione + hydrogen selenide  (intracellular)

232. MNXR62674_i, EC 1.8.4.9
   3 H(+) + selenous acid + AMP + glutathione disulfide(2-) <=> 2 H(+) + adenosine 5'-phosphoselenate + 2 glutathione  (intracellular)

233. MNXR32099_i, EC 1.3.1.54
   H(+) + NADPH + precorrin-6A <=> NADP(+) + precorrin-6B  (intracellular)
   Genes: MetaCyc_GHIS_326_MONOMER

234. MNXR1262_i
   H(+) + cobalt-precorrin-6A + NADPH <=> cobalt-precorrin-6B + NADP(+)  (intracellular)
   Genes: MetaCyc_GHIS_326_MONOMER

235. MNXR17541_i, EC 2.1.1.-
   H(+) + S-adenosyl-L-homocysteine + cobalt-precorrin-7 <=> S-adenosyl-L-methionine + cobalt-precorrin-6B  (intracellular)
   Genes: MetaCyc_GHIS_320_MONOMER

236. S-adenosyl-L-methionine:arsenite As-methyltransferase (MNXR7671_i), EC 2.1.1.137
   2 H(+) + S-adenosyl-L-homocysteine + methylarsonate(1-) <=> H(+) + S-adenosyl-L-methionine + arsenite(1-)  (intracellular)
   Genes: MetaCyc_GHIS_615_MONOMER

237. S-adenosyl-L-methionine:methylarsonite As-methyltransferase (MNXR8031_i), EC 2.1.1.137
   2 H(+) + S-adenosyl-L-homocysteine + dimethylarsinate <=> S-adenosyl-L-methionine + methylarsonous acid  (intracellular)
   Genes: MetaCyc_GHIS_615_MONOMER

238. MNXR4115_i, EC 2.1.1.130
   H(+) + precorrin-3A(7-) + S-adenosyl-L-homocysteine <=> S-adenosyl-L-methionine + precorrin-2(7-)  (intracellular)
   Genes: MetaCyc_GHIS_322_MONOMER

239. MNXR63613_i, EC 4.99.1.3
   4 H(+) + cobalt-precorrin-2 <=> precorrin-2(7-) + Co(2+)  (intracellular)

240. RXN-13826
   precorrin-7: C44H52N4O14 + S-adenosyl-L-methionine <=> precorrin-8X(7-) + S-adenosyl-L-homocysteine + 2 H(+)  (intracellular)

241. MNXR9219_i, EC 2.1.1.196
   2 H(+) + S-adenosyl-L-methionine + cobalt-precorrin-7 <=> CO(2) + S-adenosyl-L-homocysteine + cobalt-precorrin-8x  (intracellular)
   Genes: MetaCyc_GHIS_320_MONOMER

242. MNXR37818_i
   cobalt-precorrin-8x <=> cobyrinate  (intracellular)
   Genes: MetaCyc_GHIS_318_MONOMER

243. MNXR63614_i, EC 6.3.5.11
   2 H2O + 2 ATP + 2 L-glutamine zwitterion + cobyrinate <=> 3 H(+) + 2 ADP + 2 L-glutamate + 2 phosphate + cob(II)yrinic acid a,c diamide(4-)  (intracellular)
   Genes: MetaCyc_GHIS_810_MONOMER or MetaCyc_GHIS_818_MONOMER or MetaCyc_GHIS_1131_MONOMER

244. MNXR62101_i, EC 1.16.8.1
   3 H(+) + flavin mononucleotide + 2 cob(I)yrinate a,c-diamide <=> FMNH2 + 2 cob(II)yrinic acid a,c diamide(4-)  (intracellular)

245. MNXR37935_i, EC 6.3.2.17
   a 5,10-methylene-tetrahydrofolate + ATP + L-glutamate <=> a 5,10-methylene-tetrahydrofolate + ADP + phosphate  (intracellular)
   Genes: MetaCyc_GHIS_693_MONOMER

246. MNXR37110_i, EC 6.3.2.17
   ATP + an N10-formyl-tetrahydrofolate + L-glutamate <=> ADP + an N10-formyl-tetrahydrofolate + phosphate  (intracellular)
   Genes: MetaCyc_GHIS_693_MONOMER

247. MNXR37108_i, EC 6.3.2.17
   a tetrahydrofolate-glutamate + ATP + L-glutamate <=> a tetrahydrofolate-glutamate + ADP + phosphate  (intracellular)
   Genes: MetaCyc_GHIS_693_MONOMER

248. MNXR9218_i, EC 2.1.1.195
   2 H(+) + S-adenosyl-L-homocysteine + cobalt-precorrin-6A <=> S-adenosyl-L-methionine + cobalt-precorrin-5B  (intracellular)
   Genes: MetaCyc_GHIS_319_MONOMER

249. MNXR9226_i, EC 3.7.1.12
   H2O + cobalt-precorrin-5A <=> H(+) + cobalt-precorrin-5B + acetaldehyde  (intracellular)
   Genes: MetaCyc_GHIS_324_MONOMER

250. fluoroacetaldehyde:L-threonine aldehydetransferase (MNXR8202_i), EC 2.2.1.8
   4-fluoro-L-threonine zwitterion + acetaldehyde <=> L-threonine zwitterion + fluoroacetaldehyde  (intracellular)

251. MNXR21689_i
   fluoroacetaldehyde + glycerone phosphate <=> 5-fluoro-5-deoxy-d-ribulose-1-phosphate  (intracellular)

252. MNXR21688_i, EC 5.3.1.-
   5-fluoro-5-deoxy-D-ribose-1-phosphate <=> 5-fluoro-5-deoxy-d-ribulose-1-phosphate  (intracellular)
   Genes: MetaCyc_GHIS_1844_MONOMER

253. MNXR37815_i, EC 2.1.1.151
   H(+) + S-adenosyl-L-homocysteine + cobalt-precorrin-3 <=> S-adenosyl-L-methionine + cobalt-precorrin-2  (intracellular)
   Genes: MetaCyc_GHIS_322_MONOMER

254. MNXR61903_i, EC 2.1.1.80
   S-adenosyl-L-methionine + peptidyl-glutamate <=> a protein-L-glutamate--O5-methyl-ester + S-adenosyl-L-homocysteine  (intracellular)
   Genes: MetaCyc_GHIS_1171_MONOMER

255. MNXR62022_i, EC 3.1.1.61
   methanol + peptidyl-glutamate <=> a protein-L-glutamate--O5-methyl-ester + H2O  (intracellular)
   Genes: MetaCyc_GHIS_480_MONOMER

256. MNXR49698_i, EC 2.1.1.-
   S-adenosyl-L-homocysteine + a methylated methyl acceptor <=> S-adenosyl-L-methionine + a demethylated methyl acceptor  (intracellular)

257. MNXR20781_i, EC 1.97.1.-
   S-adenosyl-L-methionine + an inactive ribonucleoside triphosphate reductase <=> an active ribonucleoside triphosphate reductase + 5'-deoxyadenosine + L-methionine zwitterion  (intracellular)
   Genes: MetaCyc_GHIS_2038_MONOMER

258. MNXR61744_i, EC 3.4.11.18
   H2O + a protein with N-terminal methionine <=> L-methionine zwitterion + a peptide  (intracellular)
   Genes: MetaCyc_GHIS_140_MONOMER

259. MNXR24120_i, EC 2.4.99.17
   2 H(+) + an epoxyqueuosine34 in tRNA + adenine + L-methionine zwitterion <=> a 7-aminomethyl-7-deazaguanosine34 in tRNA + S-adenosyl-L-methionine  (intracellular)
   Genes: MetaCyc_GHIS_1395_MONOMER

260. MNXR63854_i, EC 2.4.2.29
   7-ammoniomethyl-7-deazaguanine + a guanine34 in tRNA <=> a 7-aminomethyl-7-deazaguanosine34 in tRNA + guanine  (intracellular)
   Genes: MetaCyc_GHIS_1393_MONOMER

261. MNXR24172_i, EC 3.2.2.1
   H2O + guanosine <=> aldehydo-D-ribose + guanine  (intracellular)

262. MNXR24255_i
   beta-D-ribose <=> aldehydo-D-ribose  (intracellular)